# Cardiolipin Biosynthesis CL(20:2(11Z,14Z)/18:0/18:1(9Z)/18:0) (SMP0238209)

Organism: Homo sapiens
Category: Metabolite Pathway / Metabolic

## Reactions among these elements
1. Dihydroxyacetone phosphate + NADH => Glycerol 3-phosphate + NAD; enzyme: Glycerol-3-phosphate dehydrogenase [NAD(+)], cytoplasmic (GPD1)
2. Eicosadienoyl-CoA + Glycerol 3-phosphate => Coenzyme A + LysoPA(20:2(11Z,14Z)/0:0); enzyme: Glycerol-3-phosphate acyltransferase (GPAM)

## Proteins
Glycerol-3-phosphate dehydrogenase [NAD(+)], cytoplasmic (GPD1, P21695); 1-Acyl-sn-glycerol-3-phosphate acyltransferase epsilon (AGPAT5, Q9NUQ2); Phosphatidate cytidylyltransferase 2 (CDS2, O95674); CDP-diacylglycerol--glycerol-3-phosphate 3-phosphatidyltransferase, mitochondrial (PGS1, Q32NB8); Phosphatidylglycerophosphatase and protein-tyrosine phosphatase 1 (PTPMT1, Q8WUK0); Cardiolipin synthase (CRLS1, Q9UJA2); Glycerol-3-phosphate acyltransferase

## Genes in the diagram
GPAM

## Metabolites
CDP-DG(18:1(9Z)/18:0); Coenzyme A; Cytidine monophosphate; Cytidine triphosphate; Dihydroxyacetone phosphate; Eicosadienoyl-CoA; Glycerol 3-phosphate; Hydrogen Ion; LysoPA(20:2(11Z,14Z)/0:0); NAD; NADH; PA(20:2(11Z,14Z)/18:0); PG(16:0/16:0); Phosphate; Pyrophosphate; Stearoyl-CoA; Water

## Description
Cardiolipin (CL) is an important component of the inner mitochondrial membrane where it constitutes about 20% of the total lipid composition. It is essential for the optimal function of numerous enzymes that are involved in mitochondrial energy metabolism (Wikipedia). Cardiolipin biosynthesis occurs mainly in the mitochondria, but there also exists an alternative synthesis route for CDP-diacylglycerol that takes place in the endoplasmic reticulum. This second route may supplement this pathway. All membrane-localized enzymes are coloured dark green in the image. First, dihydroxyacetone phosphate (or glycerone phosphate) from glycolysis is used by the cytosolic enzyme glycerol-3-phosphate dehydrogenase [NAD(+)] to synthesize sn-glycerol 3-phosphate. Second, the mitochondrial outer membrane enzyme glycerol-3-phosphate acyltransferase esterifies an acyl-group to the sn-1 position of sn-glycerol 3-phosphate to form 1-acyl-sn-glycerol 3-phosphate (lysophosphatidic acid or LPA). Third, the enzyme 1-acyl-sn-glycerol-3-phosphate acyltransferase converts LPA into phosphatidic acid (PA or 1,2-diacyl-sn-glycerol 3-phosphate) by esterifying an acyl-group to the sn-2 position of the glycerol backbone. PA is then transferred to the inner mitochondrial membrane to continue cardiolipin synthesis. Fourth, magnesium-dependent phosphatidate cytidylyltransferase catalyzes the conversion of PA into CDP-diacylglycerol. Fifth, CDP-diacylglycerol--glycerol-3-phosphate 3-phosphatidyltransferase synthesizes phosphatidylglycerophosphate (PGP). Sixth, phosphatidylglycerophosphatase and protein-tyrosine phosphatase dephosphorylates PGP to form phosphatidylglycerol (PG). Last, cardiolipin synthase catalyzes the synthesis of cardiolipin by transferring a phosphatidyl group from a second CDP-diacylglycerol to PG. It requires a divalent metal cation cofactor.

## References
PMID 16678169, PMID 21173190, PMID 22409430, PMID 18238778, PMID 24549054, PMID 7772607, PMID 14702039, PMID 17974005